lane122s000519_bin.1.s (franciscozorrilla/soil_auxo): Cofactor and Prosthetic Group Biosynthesis
Organism: an organism or community that the file does not name
83 reactions and 79 genes.
The model file names no subsystems; reactions are grouped by the subsystem or pathway that their identifiers have in BiGG, VMH, KEGG or MetaCyc, so a group may be only a fragment of its pathway.

- Chorismate + L-Glutamine → 4-amino-4-deoxychorismate + L-Glutamate in the cytosol. 4-amino-4-deoxychorismate synthase (EC 2.6.1.85), encoded by NODE_11_length_99085_cov_9_720184_9 or NODE_44_length_21813_cov_5_545271_7.
- 4-amino-4-deoxychorismate → 4-Aminobenzoate + H+ + Pyruvate in the cytosol. 4-aminobenzoate synthase (EC 4.1.3.38), encoded by NODE_44_length_21813_cov_5_545271_7 or NODE_4_length_158878_cov_9_712313_19.
- 4-Aminobenzoate + 6-hydroxymethyl-dihydropterin pyrophosphate → Dihydropteroate + Diphosphate in the cytosol. Dihydropteroate synthase (EC 2.5.1.15), encoded by NODE_25_length_56993_cov_13_474102_53.
- ATP + Dihydropteroate + L-Glutamate → ADP + 7,8-Dihydrofolate + H+ + Phosphate in the cytosol. Dihydrofolate synthase (EC 6.3.2.12, 6.3.2.17), encoded by NODE_19_length_72139_cov_11_070037_39.
- 7,8-Dihydrofolate + H+ + NADPH ⇌ NADP+ + 5,6,7,8-Tetrahydrofolate in the cytosol. Dihydrofolate reductase (EC 1.5.1.3), encoded by NODE_17_length_76559_cov_6_851351_74.
- Glyceraldehyde 3-phosphate + H+ + Pyruvate → CO2 + 1-deoxy-D-xylulose 5-phosphate in the cytosol. 1-deoxy-D-xylulose 5-phosphate synthase (EC 2.2.1.7), encoded by NODE_18_length_76283_cov_9_724261_70.
- 1-deoxy-D-xylulose 5-phosphate + H+ + NADPH → 2-C-methyl-D-erythritol 4-phosphate + NADP+ in the cytosol. 1-deoxy-D-xylulose reductoisomerase (EC 1.1.1.267), encoded by NODE_15_length_79013_cov_10_037005_59.
- 2-C-methyl-D-erythritol 4-phosphate + CTP + H+ → 4-(cytidine 5'-diphospho)-2-C-methyl-D-erythritol + Diphosphate in the cytosol. 2-C-methyl-D-erythritol 4-phosphate cytidylyltransferase (EC 2.7.7.60), encoded by NODE_22_length_62467_cov_13_496314_8.
- 4-(cytidine 5'-diphospho)-2-C-methyl-D-erythritol + ATP → 2-phospho-4-(cytidine 5'-diphospho)-2-C-methyl-D-erythritol + ADP + H+ in the cytosol. 4-(cytidine 5'-diphospho)-2-C-methyl-D-erythritol kinase (EC 2.7.1.148), encoded by NODE_25_length_56993_cov_13_474102_21.
- 2-phospho-4-(cytidine 5'-diphospho)-2-C-methyl-D-erythritol → 2-C-methyl-D-erythritol 2,4-cyclodiphosphate + CMP in the cytosol. 2-C-methyl-D-erythritol 2,4-cyclodiphosphate synthase (EC 4.6.1.12), encoded by NODE_22_length_62467_cov_13_496314_9.
- 2-C-methyl-D-erythritol 2,4-cyclodiphosphate + NADH → 1-hydroxy-2-methyl-2-(E)-butenyl 4-diphosphate + H2O + NAD+ in the cytosol. 2C-methyl-D-erythritol 2,4 cyclodiphosphate dehydratase, encoded by NODE_4_length_158878_cov_9_712313_108.
- 1-hydroxy-2-methyl-2-(E)-butenyl 4-diphosphate + H+ + NADH → Dimethylallyl diphosphate + H2O + NAD+ in the cytosol. 1-hydroxy-2-methyl-2-(E)-butenyl 4-diphosphate reductase (dmpp) (EC 1.17.1.2), encoded by NODE_24_length_61802_cov_7_942859_29 or NODE_4_length_158878_cov_9_712313_98.
- Dimethylallyl diphosphate + Isopentenyl diphosphate → Geranyl diphosphate + Diphosphate in the cytosol. Dimethylallyltranstransferase (EC 2.5.1.1), encoded by NODE_18_length_76283_cov_9_724261_71.
- Geranyl diphosphate + Isopentenyl diphosphate → Farnesyl diphosphate + Diphosphate in the cytosol. Geranyltranstransferase (EC 2.5.1.10), encoded by NODE_18_length_76283_cov_9_724261_71.
- Farnesyl diphosphate + 5 Isopentenyl diphosphate → All-trans-Octaprenyl diphosphate + 5 Diphosphate in the cytosol. Octaprenyl pyrophosphate synthase (EC 2.5.1.90), no gene assigned.
- Farnesyl diphosphate + 8 Isopentenyl diphosphate + H+ → 8 Diphosphate + Undecaprenyl diphosphate in the cytosol. Undecaprenyl diphosphate synthase (EC 2.5.1.31), no gene assigned.
- Isopentenyl diphosphate ⇌ Dimethylallyl diphosphate in the cytosol. Isopentenyl-diphosphate D-isomerase (EC 5.3.3.2), encoded by NODE_24_length_61802_cov_7_942859_28.
- 1-hydroxy-2-methyl-2-(E)-butenyl 4-diphosphate + H+ + NADH → H2O + Isopentenyl diphosphate + NAD+ in the cytosol. 1-hydroxy-2-methyl-2-(E)-butenyl 4-diphosphate reductase (ipdp) (EC 1.17.1.2), encoded by NODE_24_length_61802_cov_7_942859_29 or NODE_4_length_158878_cov_9_712313_98.
- ATP + L-Cysteine + 1-deoxy-D-xylulose 5-phosphate + L-Tyrosine → 4-Hydroxy-benzyl alcohol + 4-Methyl-5-(2-phosphoethyl)-thiazole + L-Alanine + AMP + CO2 + H2O + H+ + Diphosphate in the cytosol. Thiazole phosphate synthesis, encoded by NODE_34_length_40691_cov_11_431772_14 or NODE_4_length_158878_cov_9_712313_6 or (NODE_2_length_173487_cov_14_624191_34 and NODE_42_length_24148_cov_11_261310_8) or (NODE_34_length_40691_cov_11_431772_14 and NODE_4_length_158878_cov_9_712313_6).
- 2-Methyl-4-amino-5-hydroxymethylpyrimidine diphosphate + 4-Methyl-5-(2-phosphoethyl)-thiazole + H+ → Diphosphate + Thiamin monophosphate in the cytosol. Thiamine-phosphate diphosphorylase (EC 2.5.1.3), encoded by NODE_28_length_46697_cov_10_209674_35 or NODE_28_length_46697_cov_10_209674_37 or NODE_29_length_46584_cov_7_705227_41.
- ATP + Thiamin monophosphate → ADP + Thiamine diphosphate in the cytosol. Thiamine-phosphate kinase (EC 2.7.4.16), no gene assigned.
- H2O + Thiamine diphosphate → H+ + Phosphate + Thiamin monophosphate in the cytosol. Thiamin pyrophosphatase (EC 3.6.1.-, 3.6.1.15), encoded by NODE_1_length_183356_cov_14_356817_161.
- ATP + L-Glutamate + TRNA (Glu) → AMP + L-Glutamyl-tRNA(Glu) + Diphosphate in the cytosol. Glutamyl-tRNA synthetase (EC 6.1.1.17, 6.1.1.24), encoded by NODE_22_length_62467_cov_13_496314_10.
- L-Glutamyl-tRNA(Glu) + H+ + NADPH → L-Glutamate 1-semialdehyde + NADP+ + TRNA (Glu) in the cytosol. Glutamyl-tRNA reductase (EC 1.2.1.70), encoded by NODE_19_length_72139_cov_11_070037_28.
- L-Glutamate 1-semialdehyde ⇌ 5-Amino-4-oxopentanoate in the cytosol. Glutamate-1-semialdehyde aminotransferase (EC 5.4.3.8), encoded by NODE_16_length_78453_cov_11_647992_14 or NODE_19_length_72139_cov_11_070037_33.
- 2 5-Amino-4-oxopentanoate → 2 H2O + H+ + Porphobilinogen in the cytosol. Porphobilinogen synthase (EC 4.2.1.24), encoded by NODE_19_length_72139_cov_11_070037_32.
- H2O + 4 Porphobilinogen → Hydroxymethylbilane + 4 Ammonium in the cytosol. Hydroxymethylbilane synthase (EC 2.5.1.61, 4.3.1.8), encoded by NODE_19_length_72139_cov_11_070037_30.
- Hydroxymethylbilane → H2O + Uroporphyrinogen III in the cytosol. Uroporphyrinogen-III synthase (EC 4.2.1.75), encoded by NODE_19_length_72139_cov_11_070037_31.
- 4 H+ + Uroporphyrinogen III → 4 CO2 + Coproporphyrinogen III in the cytosol. Uroporphyrinogen decarboxylase (uroporphyrinogen III) (EC 4.1.1.37), encoded by NODE_3_length_159787_cov_11_212385_90.
- Coproporphyrinogen III + 2 H+ + O2 → 2 CO2 + 2 H2O + Protoporphyrinogen IX in the cytosol. Coproporphyrinogen oxidase (O2 required) (EC 1.3.3.3), encoded by NODE_4_length_158878_cov_9_712313_61.
- 1.5 O2 + Protoporphyrinogen IX → 3 H2O + Protoporphyrin in the cytosol. Protoporphyrinogen oxidase (aerobic) (EC 1.3.3.4), encoded by NODE_20_length_67055_cov_13_482875_24 or NODE_8_length_121355_cov_13_225127_12.
- Glyceraldehyde 3-phosphate + L-Glutamine + D-Ribulose 5-phosphate ⇌ L-Glutamate + 3 H2O + H+ + Phosphate + Pyridoxal 5'-phosphate in the cytosol. Pyridoxal 5-phosphate synthase (EC 4.3.3.6), no gene assigned.
- H2O + Pyridoxal 5'-phosphate → Phosphate + Pyridoxal in the cytosol. Pyridoxal 5-phosphate phosphatase (EC 3.1.3.74), encoded by NODE_3_length_159787_cov_11_212385_139 or NODE_3_length_159787_cov_11_212385_50 or NODE_85_length_2961_cov_5_168863_3.
- Adenosyl cobinamide + ATP → Adenosyl cobinamide phosphate + ADP + H+ in the cytosol. Adenosyl cobinamide kinase (EC 2.7.1.156), encoded by NODE_2_length_173487_cov_14_624191_54.
- L-Aspartate + H+ → Beta-Alanine + CO2 in the cytosol. Aspartate 1-decarboxylase (EC 4.1.1.11, 4.1.1.15), encoded by NODE_14_length_80892_cov_7_734839_63 or NODE_2_length_173487_cov_14_624191_111.
- Beta-Alanine + ATP + (R)-Pantoate → AMP + H+ + (R)-Pantothenate + Diphosphate in the cytosol. Pantothenate synthase (EC 6.3.2.1), encoded by NODE_14_length_80892_cov_7_734839_64.
- ATP + (R)-Pantothenate → D-4'-Phosphopantothenate + ADP + H+ in the cytosol. Pantothenate kinase (EC 2.7.1.33), encoded by NODE_25_length_56993_cov_13_474102_49 or NODE_7_length_127977_cov_12_291196_79.
- L-Aspartate + O2 → Hydrogen peroxide + H+ + Iminoaspartate in the cytosol. L-aspartate oxidase (EC 1.4.3.16), encoded by NODE_19_length_72139_cov_11_070037_67.
- Dihydroxyacetone phosphate + Iminoaspartate → 2 H2O + Phosphate + Quinolinate in the cytosol. Quinolinate synthase (EC 2.5.1.72), encoded by NODE_19_length_72139_cov_11_070037_69.
- 2 H+ + 5-Phospho-alpha-D-ribose 1-diphosphate + Quinolinate → CO2 + Nicotinate D-ribonucleotide + Diphosphate in the cytosol. Nicotinate-nucleotide diphosphorylase (carboxylating) (EC 2.4.2.19), encoded by NODE_19_length_72139_cov_11_070037_68.
- Dethiobiotin + 2 Sulfur ⇌ Biotin + Hydrogen sulfide in the cytosol. Biotin synthase (EC 2.8.1.6), no gene assigned.
- D-Ribulose 5-phosphate → 3,4-dihydroxy-2-butanone 4-phosphate + Formate in the cytosol. 3,4-Dihydroxy-2-butanone-4-phosphate synthase (EC 4.1.99.12), encoded by NODE_1_length_183356_cov_14_356817_168 or NODE_7_length_127977_cov_12_291196_36.
- 4-(1-D-Ribitylamino)-5-aminouracil + 3,4-dihydroxy-2-butanone 4-phosphate → 6,7-Dimethyl-8-(1-D-ribityl)lumazine + 2 H2O + Phosphate in the cytosol. Riboflavin synthase (EC 2.5.1.78, 2.5.1.9), encoded by NODE_7_length_127977_cov_12_291196_37 or (NODE_7_length_127977_cov_12_291196_35 and NODE_7_length_127977_cov_12_291196_37).
- 2 6,7-Dimethyl-8-(1-D-ribityl)lumazine → 4-(1-D-Ribitylamino)-5-aminouracil + Riboflavin C17H20N4O6 in the cytosol. Riboflavin synthase (EC 2.5.1.9), encoded by NODE_7_length_127977_cov_12_291196_35 and NODE_7_length_127977_cov_12_291196_37.
- ATP + Riboflavin C17H20N4O6 → ADP + FMN C17H19N4O9P + H+ in the cytosol. Riboflavin kinase (EC 2.7.1.26), encoded by NODE_10_length_103760_cov_13_357474_55 or NODE_15_length_79013_cov_10_037005_47.
- ATP + FMN C17H19N4O9P + H+ → FAD + Diphosphate in the cytosol. FMN adenylyltransferase (EC 2.7.7.2), encoded by NODE_15_length_79013_cov_10_037005_47.
- FMN C17H19N4O9P + H+ + NADH → Reduced FMN + NAD+ in the cytosol. FMN reductase (EC 1.5.1.-, 1.5.1.36, 1.5.1.39, 1.5.1.41, 1.5.1.42), encoded by NODE_12_length_95021_cov_11_032672_44 or NODE_46_length_20145_cov_4_276659_18.
- FMN C17H19N4O9P + H+ + NADPH → Reduced FMN + NADP+ in the cytosol. FMN reductase (EC 1.5.1.-, 1.5.1.38, 1.5.1.39), encoded by NODE_12_length_95021_cov_11_032672_44 or NODE_23_length_62035_cov_11_258207_40 or NODE_46_length_20145_cov_4_276659_18.
- Dihydroneopterin ⇌ 6-hydroxymethyl dihydropterin + Glycolaldehyde in the cytosol. Dihydroneopterin aldolase reversible (EC 4.1.2.25), no gene assigned.
- FAD + H+ + NADPH → FADH2 + NADP+ in the cytosol. FAD reductase (EC 1.5.1.30, 1.5.1.45), encoded by NODE_23_length_62035_cov_11_258207_40.
- Reduced glutathione + H2O → Cys Gly + L-Glutamate in the periplasm. Glutathione hydralase (periplasmic) (EC 3.4.19.13), encoded by NODE_47_length_20048_cov_9_842922_5.
- GTP + H2O → 2-Amino-4-hydroxy-6-(erythro-1,2,3-trihydroxypropyl)dihydropteridine triphosphate + Formate + H+ in the cytosol. GTP cyclohydrolase I (EC 3.5.4.16), encoded by NODE_24_length_61802_cov_7_942859_14.
- GTP + 3 H2O → 2,5-Diamino-6-(ribosylamino)-4-(3H)-pyrimidinone 5'-phosphate + Formate + 2 H+ + Diphosphate in the cytosol. GTP cyclohydrolase II (25drapp) (EC 3.5.4.25), encoded by NODE_1_length_183356_cov_14_356817_168.
- 2,5-Diamino-6-(ribosylamino)-4-(3H)-pyrimidinone 5'-phosphate + H2O + H+ → 5-Amino-6-(5'-phosphoribosylamino)uracil + Ammonium in the cytosol. Diaminohydroxyphosphoribosylaminopryrimidine deaminase (25drapp) (EC 3.5.4.26), encoded by NODE_1_length_183356_cov_14_356817_169.
- 5-Amino-6-(5'-phosphoribosylamino)uracil + H+ + NADPH → 5-Amino-6-(5'-phosphoribitylamino)uracil + NADP+ in the cytosol. 5-amino-6-(5-phosphoribosylamino)uracil reductase (EC 1.1.1.193), encoded by NODE_1_length_183356_cov_14_356817_169.
- 5-Amino-6-(5'-phosphoribitylamino)uracil + H2O → 4-(1-D-Ribitylamino)-5-aminouracil + Phosphate in the cytosol. Pyrimidine phosphatase (EC 3.1.3.-, 3.1.3.104), no gene assigned.
- ATP + GTP → AMP + Guanosine 3'-diphosphate 5'-triphosphate + H+ in the cytosol. GTP diphosphokinase (EC 2.7.6.5), encoded by NODE_34_length_40691_cov_11_431772_21.
- Guanosine 3'-diphosphate 5'-triphosphate + H2O → GTP + Diphosphate in the cytosol. Guanosine 3'-diphosphate 5'-triphosphate 3'-diphosphatase (EC 3.1.7.2), no gene assigned.
- 4-Methyl-5-(2-hydroxyethyl)-thiazole + ATP → 4-Methyl-5-(2-phosphoethyl)-thiazole + ADP + H+ in the cytosol. Hydroxyethylthiazole kinase (EC 2.7.1.50), encoded by NODE_28_length_46697_cov_10_209674_36.
- 4-Amino-5-hydroxymethyl-2-methylpyrimidine + ATP → 4-Amino-2-methyl-5-phosphomethylpyrimidine + ADP + H+ in the cytosol. Hydroxymethylpyrimidine kinase (ATP) (EC 2.7.1.49), encoded by NODE_28_length_46697_cov_10_209674_37 or NODE_2_length_173487_cov_14_624191_38.
- 4-Amino-2-methyl-5-phosphomethylpyrimidine + ATP → 2-Methyl-4-amino-5-hydroxymethylpyrimidine diphosphate + ADP in the cytosol. Phosphomethylpyrimidine kinase (EC 2.7.4.7), encoded by NODE_28_length_46697_cov_10_209674_37 or NODE_2_length_173487_cov_14_624191_38.
- 2-Methyl-4-amino-5-hydroxymethylpyrimidine diphosphate + H2O → 4-Amino-2-methyl-5-phosphomethylpyrimidine + H+ + Phosphate in the cytosol. 2-Methyl-4-amino-5-hydroxymethylpyrimidine diphosphatase, encoded by NODE_1_length_183356_cov_14_356817_161 or NODE_3_length_159787_cov_11_212385_50.
- Chorismate ⇌ Isochorismate in the cytosol. Isochorismate synthase (EC 5.4.4.2), no gene assigned.
- H2O + Isochorismate → 2,3-Dihydro-2,3-dihydroxybenzoate + Pyruvate in the cytosol. Isochorismatase (EC 3.3.2.1), encoded by NODE_57_length_13003_cov_13_752127_8.
- 2,3-Dihydro-2,3-dihydroxybenzoate + NAD+ ⇌ 2,3-Dihydroxybenzoate + H+ + NADH in the cytosol. 2,3-dihydro-2,3-dihydroxybenzoate dehydrogenase (EC 1.3.1.28), encoded by NODE_31_length_44532_cov_5_610797_6.
- ATP + Lipoate + H+ → Lipoyl-AMP + Diphosphate in the cytosol. Lipoate-ATP adenylate transferase (EC 2.7.7.63, 6.3.1.20), encoded by NODE_3_length_159787_cov_11_212385_95.
- Lipoyl-AMP → AMP + Lipoate (protein bound) in the cytosol. Lipoyl-adenylate protein ligase, encoded by NODE_3_length_159787_cov_11_212385_95.
- 3-Methyl-2-oxobutanoate + H2O + 5,10-Methylenetetrahydrofolate → 2-Dehydropantoate + 5,6,7,8-Tetrahydrofolate in the cytosol. 3-methyl-2-oxobutanoate hydroxymethyltransferase (EC 2.1.2.11), encoded by NODE_14_length_80892_cov_7_734839_65.
- 2-Dehydropantoate + H+ + NADPH → NADP+ + (R)-Pantoate in the cytosol. 2-dehydropantoate 2-reductase (EC 1.1.1.169), encoded by NODE_5_length_140338_cov_10_367515_106 or NODE_7_length_127977_cov_12_291196_14.
- H2O + NAD+ → AMP + 2 H+ + NMN in the cytosol. NAD diphosphatase (EC 3.6.1.22, 3.6.1.9), encoded by NODE_21_length_65759_cov_13_862306_47.
- ATP + H+ + NMN → NAD+ + Diphosphate in the cytosol. Nicotinamide-nucleotide adenylyltransferase (EC 2.7.7.1, 2.7.7.18), encoded by NODE_4_length_158878_cov_9_712313_46.
- ATP + NAD+ → ADP + H+ + NADP+ in the cytosol. NAD kinase (EC 2.7.1.23), encoded by NODE_33_length_42930_cov_9_325741_25.
- H2O + NAD+ → ADPribose + H+ + Nicotinamide in the cytosol. NAD nucleosidase (EC 3.2.2.5, 3.2.2.6, 3.5.1.-), no gene assigned.
- H2O + Nicotinamide → Nicotinate + Ammonium in the cytosol. Nicotinamidase (EC 3.5.1.19), encoded by NODE_35_length_36797_cov_6_351879_24 or NODE_57_length_13003_cov_13_752127_8.
- ATP + Deamino-NAD+ + Ammonium → AMP + H+ + NAD+ + Diphosphate in the cytosol. NAD synthase (nh3) (EC 6.3.1.5, 6.3.5.1), encoded by NODE_35_length_36797_cov_6_351879_26 or NODE_65_length_10576_cov_6_536527_7.
- O-Succinylbenzoyl-CoA → CoA + 1,4-Dihydroxy-2-naphthoate in the cytosol. Naphthoate synthase (EC 4.1.3.36), no gene assigned.
- N-((R)-4-Phosphopantothenoyl)-L-cysteine + H+ → CO2 + Pantetheine 4'-phosphate in the cytosol. Phosphopantothenoylcysteine decarboxylase (EC 4.1.1.36), encoded by NODE_5_length_140338_cov_10_367515_57.
- ATP + H+ + Pantetheine 4'-phosphate → Dephospho-CoA + Diphosphate in the cytosol. Pantetheine-phosphate adenylyltransferase (EC 2.7.7.3), encoded by NODE_5_length_140338_cov_10_367515_116.
- ATP + Dephospho-CoA → ADP + CoA + H+ in the cytosol. Dephospho-CoA kinase (EC 2.7.1.24), encoded by NODE_9_length_121057_cov_11_453182_106.
- 2-Succinyl-6-hydroxy-2,4-cyclohexadiene-1-carboxylate → H2O + O-Succinylbenzoate in the cytosol. O-succinylbenzoate-CoA synthase (EC 4.2.1.113), encoded by NODE_12_length_95021_cov_11_032672_83.
- H+ + L-Threonine O-3-phosphate → D-1-Aminopropan-2-ol O-phosphate + CO2 in the cytosol. L threonine phosphate decarboxylase (EC 4.1.1.81), encoded by NODE_2_length_173487_cov_14_624191_55.
- H2O + Pyridoxine 5'-phosphate → Phosphate + Pyridoxine in the cytosol. Pyridoxine 5-phosphate phosphatase (EC 3.1.3.74), encoded by NODE_3_length_159787_cov_11_212385_139.
- ATP + Pyridoxine → ADP + H+ + Pyridoxine 5'-phosphate in the cytosol. Pyridoxine kinase (EC 2.7.1.35), no gene assigned.